1196160.3 (emmamglass/PATHGENN): Arginine and proline metabolism
Organism: Listeria monocytogenes serotype 4b str. 81-0592
27 reactions and 39 genes.
The model file names no subsystems; reactions are grouped by the subsystem or pathway that their identifiers have in BiGG, VMH, KEGG or MetaCyc, so a group may be only a fragment of its pathway.
Gene identifiers with a prefix, such as lmf:LMOf2365_2619, appear to be sequence matches in KEGG and can belong to other species.

reaction | equation | compartment | EC | gene rule | PMID
Creatinine amidohydrolase | Creatinine + H2O <=> Creatine | cytosol | 3.5.2.10 | lmf:LMOf2365_2619 or crs:FQB35_12790 | -
ATP:creatine N-phosphotransferase | ATP + Creatine <=> Phosphocreatine + ADP + H+ | cytosol | 2.7.3.2 | opr:Ocepr_1794 | -
HPROa | trans-4-Hydroxy-L-proline + NAD <=> 3-Hydroxy-L-1-pyrroline-5-carboxylate + NADH + 2 H+ | cytosol | 1.5.1.2 | lmf:LMOf2365_0408 or fpla:A4U99_07255 or lmf:LMOf2365_1406 | -
L-hydroxyproline dehydrogenase (NADP) | NADP + trans-4-Hydroxy-L-proline <=> NADPH + 2 H+ + 3-Hydroxy-L-1-pyrroline-5-carboxylate | cytosol | 1.5.1.2 | lmf:LMOf2365_0408 or fpla:A4U99_07255 or lmf:LMOf2365_1406 | -
Acetyl-Coa:Putrescine N-Acetyltransferase | Putrescine + Acetyl-CoA => N-Acetylputrescine + CoA + H+ | cytosol | 2.3.1.57 | lmf:LMOf2365_0009 or lmf:LMOf2365_2374 or wfu:AXE80_07535 or ptq:P700755_000343 or cbol:CGC65_18015 or zpr:ZPR_3595 or fnu:FN1057 | -
2-N-acetyl-L-ornithine:2-oxoglutarate 5-aminotransferase | 2-Oxoglutarate + N-Acetylornithine <=> 2-Acetamido-5-oxopentanoate + L-Glutamate | cytosol | 2.6.1.11 | lmf:LMOf2365_1610 | -
2-N-acetyl-L-ornithine:L-glutamate N-acetyltransferase | N-Acetylornithine + L-Glutamate <=> Ornithine + N-Acetyl-L-glutamate | cytosol | 2.3.1.35 | lmf:LMOf2365_1612 | -
L-Ornithine Ammonia-Lyase (Cyclizing; L-Proline-Forming) | Ornithine => L-Proline + NH3 | cytosol | 4.3.1.12 | car:cauri_1343 | -
1-pyrroline-5-carboxylate reductase | L-Proline + NADP <=> 1-Pyrroline-5-carboxylate + NADPH + 2 H+ | cytosol | 1.5.1.2 | lmf:LMOf2365_0408 or fpla:A4U99_07255 or lmf:LMOf2365_1406 | -
1-pyrroline-5-carboxylate reductase | NAD + L-Proline <=> NADH + 2 H+ + 1-Pyrroline-5-carboxylate | cytosol | 1.5.1.2 | lmf:LMOf2365_0408 or fpla:A4U99_07255 or lmf:LMOf2365_1406 | -
Proline Racemase | L-Proline => D-Proline | cytosol | 5.1.1.4 | hdi:HDIA_0807 | -
Carbamoyl-phosphate:L-ornithine carbamoyltransferase | Ornithine + Carbamoylphosphate => Citrulline + Phosphate + H+ | cytosol | 2.1.3.3 | lmf:LMOf2365_1609 or kcr:Kcr_0501 | -
ACETYLGLUTKIN-RXN | N-Acetyl-L-glutamate + ATP <=> n-acetylglutamyl-phosphate + ADP | cytosol | 2.7.2.8 | lmf:LMOf2365_1611 | -
N-Acetyl-G-Glutamyl-Phosphate Reductase, Irreversible, Mitochondrial | NADPH + H+ + n-acetylglutamyl-phosphate <=> NADP + Phosphate + 2-Acetamido-5-oxopentanoate | cytosol | 1.2.1.38 | lmf:LMOf2365_1613 | -
Amino-Acid N-Acetyltransferase | Acetyl-CoA + L-Glutamate => CoA + H+ + N-Acetyl-L-glutamate | cytosol | 2.3.1.1 | lmf:LMOf2365_1612 or nth:Nther_2394 | -
ATP-L-glutamate 5-phosphotransferase | ATP + L-Glutamate <=> L-Glutamyl 5-phosphate + ADP | cytosol | 2.7.2.11 | lmf:LMOf2365_1277 | -
Glutamate-5-Semialdehyde Dehydrogenase, Glyoxysome | NADPH + H+ + L-Glutamyl 5-phosphate => L-Glutamate5-semialdehyde + NADP + Phosphate | cytosol | 1.2.1.41 | lmf:LMOf2365_1276 | -
L-erythro-4-Hydroxyglutamate:2-oxoglutarate aminotransferase | (2S,4R)-2-amino-4-hydroxypentanedioate + 2-Oxoglutarate <=> (2R)-2-hydroxy-4-oxopentanedioate + L-Glutamate | cytosol | 2.6.1.1, 2.6.1.23 | pfu:PF0522 or lmf:LMOf2365_1926 | -
4-Guanidinobutanamide amidohydrolase | 4-Guanidinobutanamide + H2O => 4-Guanidinobutanoate + NH3 | cytosol | 3.5.1.4 | lagg:B0E33_10030 or fbt:D770_25305 or lmf:LMOf2365_2576 or lmf:LMOf2365_0866 | -
D-Aspartate:2-oxoglutarate aminotransferase | D-Aspartate + 4-Hydroxy-2-oxoglutarate <=> 4-Hydroxy-L-glutamate + Oxaloacetate | cytosol | 2.6.1.21 | lmf:LMOf2365_1641 | -
ARGININE-DEIMINASE-RXN | H2O + L-Arginine => NH3 + Citrulline | cytosol | 3.5.3.6 | lmog:BN389_00530 | -
ARGDC | L-Arginine + H+ <=> CO2 + Agmatine | cytosol | 4.1.1.19 | spor:SporoP33_09465 | -
AGMATINE-DEIMINASE-RXN | Agmatine + H2O => N-Carbamoylputrescine + NH3 | cytosol | 3.5.3.12 | lmf:LMOf2365_0047 or lmf:LMOf2365_0049 | -
Creatinine iminohydrolase | H2O + H+ + Creatinine <=> N-Methylhydantoin + NH3 | cytosol | 3.5.4.1, 3.5.4.21 | sfa:Sfla_2548 | -
N-Methylimidazolidine-2,4-dione amidohydrolase (ATP-hydrolysing) | N-Methylhydantoin + 2 H2O + ATP => N-Carbamoylsarcosine + ADP + Phosphate + 2 H+ | cytosol | 3.5.2.14 | osg:BST96_03970 | -
Urea-1-carboxylate amidohydrolase | Allophanate + H2O + 3 H+ => 2 CO2 + 2 NH3 | cytosol | 3.5.1.54 | ndp:E2C04_14660 | -
rxn05124 | gamma-L-Glutamylputrescine + H2O + O2 => gamma-glutamyl-gamma-butyraldehyde + NH3 + H2O2 | cytosol | 1.4.3.-, 1.4.3.M3 | bac:BamMC406_5161 | -